Organism: Homo sapiens

## Associated metabolites
PC(22:4(7Z,10Z,13Z,16Z)/16:0); PC(22:4(7Z,10Z,13Z,16Z)/16:1(9Z)); PC(22:4(7Z,10Z,13Z,16Z)/18:0); PC(22:4(7Z,10Z,13Z,16Z)/18:1(11Z)); PC(22:4(7Z,10Z,13Z,16Z)/18:1(9Z)); PC(22:4(7Z,10Z,13Z,16Z)/18:2(9Z,12Z)); PC(22:4(7Z,10Z,13Z,16Z)/18:3(6Z,9Z,12Z)); PC(22:4(7Z,10Z,13Z,16Z)/18:3(9Z,12Z,15Z)); PC(22:4(7Z,10Z,13Z,16Z)/18:4(6Z,9Z,12Z,15Z)); PC(22:4(7Z,10Z,13Z,16Z)/20:0); PC(22:4(7Z,10Z,13Z,16Z)/20:1(11Z)); PC(22:4(7Z,10Z,13Z,16Z)/20:2(11Z,14Z)); PC(22:4(7Z,10Z,13Z,16Z)/20:3(5Z,8Z,11Z)); PC(22:4(7Z,10Z,13Z,16Z)/20:3(8Z,11Z,14Z)); PC(22:4(7Z,10Z,13Z,16Z)/20:4(5Z,8Z,11Z,14Z)); PC(22:4(7Z,10Z,13Z,16Z)/20:4(8Z,11Z,14Z,17Z)); PC(22:4(7Z,10Z,13Z,16Z)/20:5(5Z,8Z,11Z,14Z,17Z)); PC(22:4(7Z,10Z,13Z,16Z)/22:0); PC(22:4(7Z,10Z,13Z,16Z)/22:1(13Z)); PC(22:4(7Z,10Z,13Z,16Z)/22:2(13Z,16Z)); PC(22:4(7Z,10Z,13Z,16Z)/22:4(7Z,10Z,13Z,16Z)); PC(22:4(7Z,10Z,13Z,16Z)/22:5(4Z,7Z,10Z,13Z,16Z)); PC(22:4(7Z,10Z,13Z,16Z)/22:5(7Z,10Z,13Z,16Z,19Z)); PC(22:4(7Z,10Z,13Z,16Z)/22:6(4Z,7Z,10Z,13Z,16Z,19Z)); PC(22:4(7Z,10Z,13Z,16Z)/24:0); PC(22:4(7Z,10Z,13Z,16Z)/24:1(15Z)); PC(22:4(7Z,10Z,13Z,16Z)/P-16:0); PC(22:4(7Z,10Z,13Z,16Z)/P-18:0); PC(22:4(7Z,10Z,13Z,16Z)/P-18:1(11Z)); PC(22:4(7Z,10Z,13Z,16Z)/P-18:1(9Z)); PC(22:5(4Z,7Z,10Z,13Z,16Z)/14:0); PC(22:5(4Z,7Z,10Z,13Z,16Z)/14:1(9Z)); PC(22:5(4Z,7Z,10Z,13Z,16Z)/15:0); PC(22:5(4Z,7Z,10Z,13Z,16Z)/16:0); PC(22:5(4Z,7Z,10Z,13Z,16Z)/16:1(9Z)); PC(22:5(4Z,7Z,10Z,13Z,16Z)/18:0); PC(22:5(4Z,7Z,10Z,13Z,16Z)/18:1(11Z)); PC(22:5(4Z,7Z,10Z,13Z,16Z)/18:1(9Z)); PC(22:5(4Z,7Z,10Z,13Z,16Z)/18:2(9Z,12Z)); PC(22:5(4Z,7Z,10Z,13Z,16Z)/18:3(6Z,9Z,12Z)); PC(22:5(4Z,7Z,10Z,13Z,16Z)/18:3(9Z,12Z,15Z)); PC(22:5(4Z,7Z,10Z,13Z,16Z)/18:4(6Z,9Z,12Z,15Z)); PC(22:5(4Z,7Z,10Z,13Z,16Z)/20:0); PC(22:5(4Z,7Z,10Z,13Z,16Z)/20:1(11Z)); PC(22:5(4Z,7Z,10Z,13Z,16Z)/20:2(11Z,14Z)); PC(22:5(4Z,7Z,10Z,13Z,16Z)/20:3(5Z,8Z,11Z)); PC(22:5(4Z,7Z,10Z,13Z,16Z)/20:3(8Z,11Z,14Z)); PC(22:5(4Z,7Z,10Z,13Z,16Z)/20:4(5Z,8Z,11Z,14Z)); PC(22:5(4Z,7Z,10Z,13Z,16Z)/20:4(8Z,11Z,14Z,17Z)); PC(22:5(4Z,7Z,10Z,13Z,16Z)/20:5(5Z,8Z,11Z,14Z,17Z)); PC(22:5(4Z,7Z,10Z,13Z,16Z)/22:0); PC(22:5(4Z,7Z,10Z,13Z,16Z)/22:1(13Z)); PC(22:5(4Z,7Z,10Z,13Z,16Z)/22:2(13Z,16Z)); PC(22:5(4Z,7Z,10Z,13Z,16Z)/22:4(7Z,10Z,13Z,16Z)); PC(22:5(4Z,7Z,10Z,13Z,16Z)/22:5(4Z,7Z,10Z,13Z,16Z)); PC(22:5(4Z,7Z,10Z,13Z,16Z)/22:5(7Z,10Z,13Z,16Z,19Z)); PC(22:5(4Z,7Z,10Z,13Z,16Z)/22:6(4Z,7Z,10Z,13Z,16Z,19Z)); PC(22:5(4Z,7Z,10Z,13Z,16Z)/24:0); PC(22:5(4Z,7Z,10Z,13Z,16Z)/24:1(15Z)); PC(22:5(4Z,7Z,10Z,13Z,16Z)/P-16:0); PC(22:5(4Z,7Z,10Z,13Z,16Z)/P-18:0); PC(22:5(4Z,7Z,10Z,13Z,16Z)/P-18:1(11Z)); PC(22:5(4Z,7Z,10Z,13Z,16Z)/P-18:1(9Z)); PC(22:5(7Z,10Z,13Z,16Z,19Z)/14:0); PC(22:5(7Z,10Z,13Z,16Z,19Z)/14:1(9Z)); PC(22:5(7Z,10Z,13Z,16Z,19Z)/15:0); PC(22:5(7Z,10Z,13Z,16Z,19Z)/16:0); PC(22:5(7Z,10Z,13Z,16Z,19Z)/16:1(9Z)); PC(22:5(7Z,10Z,13Z,16Z,19Z)/18:0); PC(22:5(7Z,10Z,13Z,16Z,19Z)/18:1(11Z)); PC(22:5(7Z,10Z,13Z,16Z,19Z)/18:1(9Z)); PC(22:5(7Z,10Z,13Z,16Z,19Z)/18:2(9Z,12Z)); PC(22:5(7Z,10Z,13Z,16Z,19Z)/18:3(6Z,9Z,12Z)); PC(22:5(7Z,10Z,13Z,16Z,19Z)/18:3(9Z,12Z,15Z)); PC(22:5(7Z,10Z,13Z,16Z,19Z)/18:4(6Z,9Z,12Z,15Z)); PC(22:5(7Z,10Z,13Z,16Z,19Z)/20:0); PC(22:5(7Z,10Z,13Z,16Z,19Z)/20:1(11Z)); PC(22:5(7Z,10Z,13Z,16Z,19Z)/20:2(11Z,14Z)); PC(22:5(7Z,10Z,13Z,16Z,19Z)/20:3(5Z,8Z,11Z)); PC(22:5(7Z,10Z,13Z,16Z,19Z)/20:3(8Z,11Z,14Z)); PC(22:5(7Z,10Z,13Z,16Z,19Z)/20:4(5Z,8Z,11Z,14Z)); PC(22:5(7Z,10Z,13Z,16Z,19Z)/20:4(8Z,11Z,14Z,17Z)); PC(22:5(7Z,10Z,13Z,16Z,19Z)/20:5(5Z,8Z,11Z,14Z,17Z)); PC(22:5(7Z,10Z,13Z,16Z,19Z)/22:0); PC(22:5(7Z,10Z,13Z,16Z,19Z)/22:1(13Z)); PC(22:5(7Z,10Z,13Z,16Z,19Z)/22:2(13Z,16Z)); PC(22:5(7Z,10Z,13Z,16Z,19Z)/22:4(7Z,10Z,13Z,16Z)); PC(22:5(7Z,10Z,13Z,16Z,19Z)/22:5(4Z,7Z,10Z,13Z,16Z)); PC(22:5(7Z,10Z,13Z,16Z,19Z)/22:5(7Z,10Z,13Z,16Z,19Z)); PC(22:5(7Z,10Z,13Z,16Z,19Z)/22:6(4Z,7Z,10Z,13Z,16Z,19Z)); PC(22:5(7Z,10Z,13Z,16Z,19Z)/24:0); PC(22:5(7Z,10Z,13Z,16Z,19Z)/24:1(15Z)); PC(22:5(7Z,10Z,13Z,16Z,19Z)/P-16:0); PC(22:5(7Z,10Z,13Z,16Z,19Z)/P-18:0); PC(22:5(7Z,10Z,13Z,16Z,19Z)/P-18:1(11Z)); PC(22:5(7Z,10Z,13Z,16Z,19Z)/P-18:1(9Z)); PC(22:6(4Z,7Z,10Z,13Z,16Z,19Z)/14:0); PC(22:6(4Z,7Z,10Z,13Z,16Z,19Z)/14:1(9Z)); PC(22:6(4Z,7Z,10Z,13Z,16Z,19Z)/15:0); PC(22:6(4Z,7Z,10Z,13Z,16Z,19Z)/16:0); PC(22:6(4Z,7Z,10Z,13Z,16Z,19Z)/16:1(9Z)); PC(22:6(4Z,7Z,10Z,13Z,16Z,19Z)/18:0); PC(22:6(4Z,7Z,10Z,13Z,16Z,19Z)/18:1(11Z)); PC(22:6(4Z,7Z,10Z,13Z,16Z,19Z)/18:1(9Z)); PC(22:6(4Z,7Z,10Z,13Z,16Z,19Z)/18:2(9Z,12Z)); PC(22:6(4Z,7Z,10Z,13Z,16Z,19Z)/18:3(6Z,9Z,12Z)); PC(22:6(4Z,7Z,10Z,13Z,16Z,19Z)/18:3(9Z,12Z,15Z)); PC(22:6(4Z,7Z,10Z,13Z,16Z,19Z)/18:4(6Z,9Z,12Z,15Z)); PC(22:6(4Z,7Z,10Z,13Z,16Z,19Z)/20:0); PC(22:6(4Z,7Z,10Z,13Z,16Z,19Z)/20:1(11Z)); PC(22:6(4Z,7Z,10Z,13Z,16Z,19Z)/20:2(11Z,14Z)); PC(22:6(4Z,7Z,10Z,13Z,16Z,19Z)/20:3(5Z,8Z,11Z)); PC(22:6(4Z,7Z,10Z,13Z,16Z,19Z)/20:3(8Z,11Z,14Z)); PC(22:6(4Z,7Z,10Z,13Z,16Z,19Z)/20:4(5Z,8Z,11Z,14Z)); PC(22:6(4Z,7Z,10Z,13Z,16Z,19Z)/20:4(8Z,11Z,14Z,17Z)); PC(22:6(4Z,7Z,10Z,13Z,16Z,19Z)/20:5(5Z,8Z,11Z,14Z,17Z)); PC(22:6(4Z,7Z,10Z,13Z,16Z,19Z)/22:0); PC(22:6(4Z,7Z,10Z,13Z,16Z,19Z)/22:1(13Z)); PC(22:6(4Z,7Z,10Z,13Z,16Z,19Z)/22:2(13Z,16Z)); PC(22:6(4Z,7Z,10Z,13Z,16Z,19Z)/22:4(7Z,10Z,13Z,16Z)); PC(22:6(4Z,7Z,10Z,13Z,16Z,19Z)/22:5(4Z,7Z,10Z,13Z,16Z)); PC(22:6(4Z,7Z,10Z,13Z,16Z,19Z)/22:5(7Z,10Z,13Z,16Z,19Z)); PC(22:6(4Z,7Z,10Z,13Z,16Z,19Z)/22:6(4Z,7Z,10Z,13Z,16Z,19Z)); PC(22:6(4Z,7Z,10Z,13Z,16Z,19Z)/24:0); PC(22:6(4Z,7Z,10Z,13Z,16Z,19Z)/24:1(15Z)); PC(22:6(4Z,7Z,10Z,13Z,16Z,19Z)/P-16:0); PC(22:6(4Z,7Z,10Z,13Z,16Z,19Z)/P-18:0); PC(22:6(4Z,7Z,10Z,13Z,16Z,19Z)/P-18:1(11Z)); PC(22:6(4Z,7Z,10Z,13Z,16Z,19Z)/P-18:1(9Z)); PC(24:0/14:0); PC(24:0/14:1(9Z)); PC(24:0/15:0); PC(24:0/16:0); PC(24:0/16:1(9Z)); PC(24:0/18:0); PC(24:0/18:1(11Z)); PC(24:0/18:1(9Z)); PC(24:0/18:2(9Z,12Z)); PC(24:0/18:3(6Z,9Z,12Z)); PC(24:0/18:3(9Z,12Z,15Z)); PC(24:0/18:4(6Z,9Z,12Z,15Z)); PC(24:0/20:0); PC(24:0/20:1(11Z)); PC(24:0/20:2(11Z,14Z)); PC(24:0/20:3(5Z,8Z,11Z)); PC(24:0/20:3(8Z,11Z,14Z)); PC(24:0/20:4(5Z,8Z,11Z,14Z)); PC(24:0/20:4(8Z,11Z,14Z,17Z)); PC(24:0/20:5(5Z,8Z,11Z,14Z,17Z)); PC(24:0/22:0); PC(24:0/22:1(13Z)); PC(24:0/22:2(13Z,16Z)); PC(24:0/22:4(7Z,10Z,13Z,16Z)); PC(24:0/22:5(4Z,7Z,10Z,13Z,16Z)); PC(24:0/22:5(7Z,10Z,13Z,16Z,19Z)); PC(24:0/22:6(4Z,7Z,10Z,13Z,16Z,19Z)); PC(24:0/24:0); PC(24:0/24:1(15Z)); PC(24:0/P-16:0); PC(24:0/P-18:0); PC(24:0/P-18:1(11Z)); PC(24:0/P-18:1(9Z)); PC(24:1(15Z)/14:0); PC(24:1(15Z)/14:1(9Z)); PC(24:1(15Z)/15:0); PC(24:1(15Z)/16:0); PC(24:1(15Z)/16:1(9Z)); PC(24:1(15Z)/18:0); PC(24:1(15Z)/18:1(11Z)); PC(24:1(15Z)/18:1(9Z)); PC(24:1(15Z)/18:2(9Z,12Z)); PC(24:1(15Z)/18:3(6Z,9Z,12Z)); PC(24:1(15Z)/18:3(9Z,12Z,15Z)); PC(24:1(15Z)/18:4(6Z,9Z,12Z,15Z)); PC(24:1(15Z)/20:0); PC(24:1(15Z)/20:1(11Z)); PC(24:1(15Z)/20:2(11Z,14Z)); PC(24:1(15Z)/20:3(5Z,8Z,11Z)); PC(24:1(15Z)/20:3(8Z,11Z,14Z)); PC(24:1(15Z)/20:4(5Z,8Z,11Z,14Z)); PC(24:1(15Z)/20:4(8Z,11Z,14Z,17Z)); PC(24:1(15Z)/20:5(5Z,8Z,11Z,14Z,17Z)); PC(24:1(15Z)/22:0); PC(24:1(15Z)/22:1(13Z)); PC(24:1(15Z)/22:2(13Z,16Z)); PC(24:1(15Z)/22:4(7Z,10Z,13Z,16Z)); PC(24:1(15Z)/22:5(4Z,7Z,10Z,13Z,16Z)); PC(24:1(15Z)/22:5(7Z,10Z,13Z,16Z,19Z)); PC(24:1(15Z)/22:6(4Z,7Z,10Z,13Z,16Z,19Z)); PC(24:1(15Z)/24:0); PC(24:1(15Z)/24:1(15Z)); PC(24:1(15Z)/P-16:0); PC(24:1(15Z)/P-18:0); PC(24:1(15Z)/P-18:1(11Z)); PC(24:1(15Z)/P-18:1(9Z)); PE(14:0/14:0); PE(14:0/14:1(9Z)); PE(14:0/15:0); PE(14:0/16:0); PE(14:0/16:1(9Z)); PE(14:0/18:0); PE(14:0/18:1(11Z)); PE(14:0/18:1(9Z)); PE(14:0/18:2(9Z,12Z)); PE(14:0/18:3(6Z,9Z,12Z)); PE(14:0/18:3(9Z,12Z,15Z)); PE(14:0/18:4(6Z,9Z,12Z,15Z)); PE(14:0/20:0); PE(14:0/20:1(11Z)); PE(14:0/20:2(11Z,14Z)); PE(14:0/20:3(5Z,8Z,11Z)); PE(14:0/20:3(8Z,11Z,14Z)); PE(14:0/20:4(5Z,8Z,11Z,14Z)); PE(14:0/20:4(8Z,11Z,14Z,17Z)); PE(14:0/20:5(5Z,8Z,11Z,14Z,17Z)); PE(14:0/22:0); PE(14:0/22:1(13Z)); PE(14:0/22:2(13Z,16Z)); PE(14:0/22:4(7Z,10Z,13Z,16Z)); PE(14:0/22:5(4Z,7Z,10Z,13Z,16Z)); PE(14:0/22:5(7Z,10Z,13Z,16Z,19Z)); PE(14:0/22:6(4Z,7Z,10Z,13Z,16Z,19Z)); PE(14:0/24:0); PE(14:0/24:1(15Z)); PE(14:0/P-16:0); PE(14:0/P-18:0); PE(14:0/P-18:1(11Z)); PE(14:0/P-18:1(9Z)); PE(14:1(9Z)/14:0); PE(14:1(9Z)/14:1(9Z)); PE(14:1(9Z)/15:0); PE(14:1(9Z)/16:0); PE(14:1(9Z)/16:1(9Z)); PE(14:1(9Z)/18:0); PE(14:1(9Z)/18:1(11Z)); PE(14:1(9Z)/18:1(9Z)); PE(14:1(9Z)/18:2(9Z,12Z)); PE(14:1(9Z)/18:3(6Z,9Z,12Z)); PE(14:1(9Z)/18:3(9Z,12Z,15Z)); PE(14:1(9Z)/18:4(6Z,9Z,12Z,15Z)); PE(14:1(9Z)/20:0); PE(14:1(9Z)/20:1(11Z)); PE(14:1(9Z)/20:2(11Z,14Z)); PE(14:1(9Z)/20:3(5Z,8Z,11Z)); PE(14:1(9Z)/20:3(8Z,11Z,14Z)); PE(14:1(9Z)/20:4(5Z,8Z,11Z,14Z)); PE(14:1(9Z)/20:4(8Z,11Z,14Z,17Z)); PE(14:1(9Z)/20:5(5Z,8Z,11Z,14Z,17Z)); PE(14:1(9Z)/22:0); PE(14:1(9Z)/22:1(13Z)); PE(14:1(9Z)/22:2(13Z,16Z)); PE(14:1(9Z)/22:4(7Z,10Z,13Z,16Z)); PE(14:1(9Z)/22:5(4Z,7Z,10Z,13Z,16Z)); PE(14:1(9Z)/22:5(7Z,10Z,13Z,16Z,19Z)); PE(14:1(9Z)/22:6(4Z,7Z,10Z,13Z,16Z,19Z)); PE(14:1(9Z)/24:0); PE(14:1(9Z)/24:1(15Z)); PE(14:1(9Z)/P-16:0); PE(14:1(9Z)/P-18:0); PE(14:1(9Z)/P-18:1(11Z)); PE(14:1(9Z)/P-18:1(9Z)); PE(15:0/14:0); PE(15:0/14:1(9Z)); PE(15:0/15:0); PE(15:0/16:0); PE(15:0/16:1(9Z)); PE(15:0/18:0); PE(15:0/18:1(11Z)); PE(15:0/18:1(9Z)); PE(15:0/18:2(9Z,12Z)); PE(15:0/18:3(6Z,9Z,12Z)); PE(15:0/18:3(9Z,12Z,15Z)); PE(15:0/18:4(6Z,9Z,12Z,15Z)); PE(15:0/20:0); PE(15:0/20:1(11Z)); PE(15:0/20:2(11Z,14Z)); PE(15:0/20:3(5Z,8Z,11Z)); PE(15:0/20:3(8Z,11Z,14Z)); PE(15:0/20:4(5Z,8Z,11Z,14Z)); PE(15:0/20:4(8Z,11Z,14Z,17Z)); PE(15:0/20:5(5Z,8Z,11Z,14Z,17Z)); PE(15:0/22:0); PE(15:0/22:1(13Z)); PE(15:0/22:2(13Z,16Z)); PE(15:0/22:4(7Z,10Z,13Z,16Z)); PE(15:0/22:5(4Z,7Z,10Z,13Z,16Z)); PE(15:0/22:5(7Z,10Z,13Z,16Z,19Z)); PE(15:0/22:6(4Z,7Z,10Z,13Z,16Z,19Z)); PE(15:0/24:0); PE(15:0/24:1(15Z)); PE(15:0/P-16:0); PE(15:0/P-18:0); PE(15:0/P-18:1(11Z)); PE(15:0/P-18:1(9Z)); PE(16:0/14:0); PE(16:0/14:1(9Z)); PE(16:0/15:0); PE(16:0/16:0); PE(16:0/16:1(9Z)); PE(16:0/18:0); PE(16:0/18:1(11Z)); PE(16:0/18:1(9Z)); PE(16:0/18:2(9Z,12Z)); PE(16:0/18:3(6Z,9Z,12Z)); PE(16:0/18:3(9Z,12Z,15Z)); PE(16:0/18:4(6Z,9Z,12Z,15Z)); PE(16:0/20:0); PE(16:0/20:1(11Z)); PE(16:0/20:2(11Z,14Z)); PE(16:0/20:3(5Z,8Z,11Z)); PE(16:0/20:3(8Z,11Z,14Z)); PE(16:0/20:4(5Z,8Z,11Z,14Z)); PE(16:0/20:4(8Z,11Z,14Z,17Z)); PE(16:0/20:5(5Z,8Z,11Z,14Z,17Z)); PE(16:0/22:0); PE(16:0/22:1(13Z)); PE(16:0/22:2(13Z,16Z)); PE(16:0/22:4(7Z,10Z,13Z,16Z)); PE(16:0/22:5(4Z,7Z,10Z,13Z,16Z)); PE(16:0/22:5(7Z,10Z,13Z,16Z,19Z)); PE(16:0/22:6(4Z,7Z,10Z,13Z,16Z,19Z)); PE(16:0/24:0); PE(16:0/24:1(15Z)); PE(16:0/P-16:0); PE(16:0/P-18:0); PE(16:0/P-18:1(11Z)); PE(16:0/P-18:1(9Z)); PE(16:1(9Z)/14:0); PE(16:1(9Z)/14:1(9Z)); PE(16:1(9Z)/15:0); PE(16:1(9Z)/16:0); PE(16:1(9Z)/16:1(9Z)); PE(16:1(9Z)/18:0); PE(16:1(9Z)/18:1(11Z)); PE(16:1(9Z)/18:1(9Z)); PE(16:1(9Z)/18:2(9Z,12Z)); PE(16:1(9Z)/18:3(6Z,9Z,12Z)); PE(16:1(9Z)/18:3(9Z,12Z,15Z)); PE(16:1(9Z)/18:4(6Z,9Z,12Z,15Z)); PE(16:1(9Z)/20:0); PE(16:1(9Z)/20:1(11Z)); PE(16:1(9Z)/20:2(11Z,14Z)); PE(16:1(9Z)/20:3(5Z,8Z,11Z)); PE(16:1(9Z)/20:3(8Z,11Z,14Z)); PE(16:1(9Z)/20:4(5Z,8Z,11Z,14Z)); PE(16:1(9Z)/20:4(8Z,11Z,14Z,17Z)); PE(16:1(9Z)/20:5(5Z,8Z,11Z,14Z,17Z)); PE(16:1(9Z)/22:0); PE(16:1(9Z)/22:1(13Z)); PE(16:1(9Z)/22:2(13Z,16Z)); PE(16:1(9Z)/22:4(7Z,10Z,13Z,16Z)); PE(16:1(9Z)/22:5(4Z,7Z,10Z,13Z,16Z)); PE(16:1(9Z)/22:5(7Z,10Z,13Z,16Z,19Z)); PE(16:1(9Z)/22:6(4Z,7Z,10Z,13Z,16Z,19Z)); PE(16:1(9Z)/24:0); PE(16:1(9Z)/24:1(15Z)); PE(16:1(9Z)/P-16:0); PE(16:1(9Z)/P-18:0); PE(16:1(9Z)/P-18:1(11Z)); PE(16:1(9Z)/P-18:1(9Z)); PE(18:0/14:0); PE(18:0/14:1(9Z)); PE(18:0/15:0); PE(18:0/16:0); PE(18:0/16:1(9Z)); PE(18:0/18:0); PE(18:0/18:1(11Z)); PE(18:0/18:1(9Z)); PE(18:0/18:2(9Z,12Z)); PE(18:0/18:3(6Z,9Z,12Z)); PE(18:0/18:3(9Z,12Z,15Z)); PE(18:0/18:4(6Z,9Z,12Z,15Z)); PE(18:0/20:0); PE(18:0/20:1(11Z)); PE(18:0/20:2(11Z,14Z)); PE(18:0/20:3(5Z,8Z,11Z)); PE(18:0/20:3(8Z,11Z,14Z)); PE(18:0/20:4(5Z,8Z,11Z,14Z)); PE(18:0/20:4(8Z,11Z,14Z,17Z)); PE(18:0/20:5(5Z,8Z,11Z,14Z,17Z)); PE(18:0/22:0); PE(18:0/22:1(13Z)); PE(18:0/22:2(13Z,16Z)); PE(18:0/22:4(7Z,10Z,13Z,16Z)); PE(18:0/22:5(4Z,7Z,10Z,13Z,16Z)); PE(18:0/22:5(7Z,10Z,13Z,16Z,19Z)); PE(18:0/22:6(4Z,7Z,10Z,13Z,16Z,19Z)); PE(18:0/24:0); PE(18:0/24:1(15Z)); PE(18:0/P-16:0); PE(18:0/P-18:0); PE(18:0/P-18:1(11Z)); PE(18:0/P-18:1(9Z)); PE(18:1(11Z)/14:0); PE(18:1(11Z)/14:1(9Z)); PE(18:1(11Z)/15:0); PE(18:1(11Z)/16:0); PE(18:1(11Z)/16:1(9Z)); PE(18:1(11Z)/18:0); PE(18:1(11Z)/18:1(11Z)); PE(18:1(11Z)/18:1(9Z)); PE(18:1(11Z)/18:2(9Z,12Z)); PE(18:1(11Z)/18:3(6Z,9Z,12Z)); PE(18:1(11Z)/18:3(9Z,12Z,15Z)); PE(18:1(11Z)/18:4(6Z,9Z,12Z,15Z)); PE(18:1(11Z)/20:0); PE(18:1(11Z)/20:1(11Z)); PE(18:1(11Z)/20:2(11Z,14Z)); PE(18:1(11Z)/20:3(5Z,8Z,11Z)); PE(18:1(11Z)/20:3(8Z,11Z,14Z)); PE(18:1(11Z)/20:4(5Z,8Z,11Z,14Z)); PE(18:1(11Z)/20:4(8Z,11Z,14Z,17Z)); PE(18:1(11Z)/20:5(5Z,8Z,11Z,14Z,17Z)); PE(18:1(11Z)/22:0); PE(18:1(11Z)/22:1(13Z)); PE(18:1(11Z)/22:2(13Z,16Z)); PE(18:1(11Z)/22:4(7Z,10Z,13Z,16Z)); PE(18:1(11Z)/22:5(4Z,7Z,10Z,13Z,16Z)); PE(18:1(11Z)/22:5(7Z,10Z,13Z,16Z,19Z)); PE(18:1(11Z)/22:6(4Z,7Z,10Z,13Z,16Z,19Z)); PE(18:1(11Z)/24:0); PE(18:1(11Z)/24:1(15Z)); PE(18:1(11Z)/P-16:0); PE(18:1(11Z)/P-18:0); PE(18:1(11Z)/P-18:1(11Z)); PE(18:1(11Z)/P-18:1(9Z)); PE(18:1(9Z)/14:0); PE(18:1(9Z)/14:1(9Z)); PE(18:1(9Z)/15:0); PE(18:1(9Z)/16:0); PE(18:1(9Z)/16:1(9Z)); PE(18:1(9Z)/18:0); PE(18:1(9Z)/18:1(11Z)); PE(18:1(9Z)/18:1(9Z)); PE(18:1(9Z)/18:2(9Z,12Z)); PE(18:1(9Z)/18:3(6Z,9Z,12Z)); PE(18:1(9Z)/18:3(9Z,12Z,15Z)); PE(18:1(9Z)/18:4(6Z,9Z,12Z,15Z)); PE(18:1(9Z)/20:0); PE(18:1(9Z)/20:1(11Z)); PE(18:1(9Z)/20:2(11Z,14Z)); PE(18:1(9Z)/20:3(5Z,8Z,11Z)); PE(18:1(9Z)/20:3(8Z,11Z,14Z)); PE(18:1(9Z)/20:4(5Z,8Z,11Z,14Z)); PE(18:1(9Z)/20:4(8Z,11Z,14Z,17Z)); PE(18:1(9Z)/20:5(5Z,8Z,11Z,14Z,17Z)); PE(18:1(9Z)/22:0); PE(18:1(9Z)/22:1(13Z)); PE(18:1(9Z)/22:2(13Z,16Z)); PE(18:1(9Z)/22:4(7Z,10Z,13Z,16Z)); PE(18:1(9Z)/22:5(4Z,7Z,10Z,13Z,16Z)); PE(18:1(9Z)/22:5(7Z,10Z,13Z,16Z,19Z)); PE(18:1(9Z)/22:6(4Z,7Z,10Z,13Z,16Z,19Z)); PE(18:1(9Z)/24:0); PE(18:1(9Z)/24:1(15Z)); PE(18:1(9Z)/P-16:0); PE(18:1(9Z)/P-18:0); PE(18:1(9Z)/P-18:1(11Z)); PE(18:1(9Z)/P-18:1(9Z)); PE(18:2(9Z,12Z)/14:0); PE(18:2(9Z,12Z)/14:1(9Z)); PE(18:2(9Z,12Z)/15:0); PE(18:2(9Z,12Z)/16:0); PE(18:2(9Z,12Z)/16:1(9Z)); PE(18:2(9Z,12Z)/18:0); PE(18:2(9Z,12Z)/18:1(11Z)); PE(18:2(9Z,12Z)/18:1(9Z)); PE(18:2(9Z,12Z)/18:2(9Z,12Z)); PE(18:2(9Z,12Z)/18:3(6Z,9Z,12Z)); PE(18:2(9Z,12Z)/18:3(9Z,12Z,15Z)); PE(18:2(9Z,12Z)/18:4(6Z,9Z,12Z,15Z)); PE(18:2(9Z,12Z)/20:0); PE(18:2(9Z,12Z)/20:1(11Z)); PE(18:2(9Z,12Z)/20:2(11Z,14Z)); PE(18:2(9Z,12Z)/20:3(5Z,8Z,11Z)); PE(18:2(9Z,12Z)/20:3(8Z,11Z,14Z)); PE(18:2(9Z,12Z)/20:4(5Z,8Z,11Z,14Z)); PE(18:2(9Z,12Z)/20:4(8Z,11Z,14Z,17Z)); PE(18:2(9Z,12Z)/20:5(5Z,8Z,11Z,14Z,17Z)); PE(18:2(9Z,12Z)/22:0); PE(18:2(9Z,12Z)/22:1(13Z)); PE(18:2(9Z,12Z)/22:2(13Z,16Z)); PE(18:2(9Z,12Z)/22:4(7Z,10Z,13Z,16Z)); PE(18:2(9Z,12Z)/22:5(4Z,7Z,10Z,13Z,16Z)); PE(18:2(9Z,12Z)/22:5(7Z,10Z,13Z,16Z,19Z)); PE(18:2(9Z,12Z)/22:6(4Z,7Z,10Z,13Z,16Z,19Z)); PE(18:2(9Z,12Z)/24:0); PE(18:2(9Z,12Z)/24:1(15Z)); PE(18:2(9Z,12Z)/P-16:0); PE(18:2(9Z,12Z)/P-18:0); PE(18:2(9Z,12Z)/P-18:1(11Z)); PE(18:2(9Z,12Z)/P-18:1(9Z)); PE(18:3(6Z,9Z,12Z)/14:0); PE(18:3(6Z,9Z,12Z)/14:1(9Z)); PE(18:3(6Z,9Z,12Z)/15:0); PE(18:3(6Z,9Z,12Z)/16:0); PE(18:3(6Z,9Z,12Z)/16:1(9Z)); PE(18:3(6Z,9Z,12Z)/18:0); PE(18:3(6Z,9Z,12Z)/18:1(11Z)); PE(18:3(6Z,9Z,12Z)/18:1(9Z)); PE(18:3(6Z,9Z,12Z)/18:2(9Z,12Z)); PE(18:3(6Z,9Z,12Z)/18:3(6Z,9Z,12Z)); PE(18:3(6Z,9Z,12Z)/18:3(9Z,12Z,15Z)); PE(18:3(6Z,9Z,12Z)/18:4(6Z,9Z,12Z,15Z)); PE(18:3(6Z,9Z,12Z)/20:0); PE(18:3(6Z,9Z,12Z)/20:1(11Z)); PE(18:3(6Z,9Z,12Z)/20:2(11Z,14Z)); PE(18:3(6Z,9Z,12Z)/20:3(5Z,8Z,11Z)); PE(18:3(6Z,9Z,12Z)/20:3(8Z,11Z,14Z)); PE(18:3(6Z,9Z,12Z)/20:4(5Z,8Z,11Z,14Z)); PE(18:3(6Z,9Z,12Z)/20:4(8Z,11Z,14Z,17Z)); PE(18:3(6Z,9Z,12Z)/20:5(5Z,8Z,11Z,14Z,17Z)); PE(18:3(6Z,9Z,12Z)/22:0); PE(18:3(6Z,9Z,12Z)/22:1(13Z)); PE(18:3(6Z,9Z,12Z)/22:2(13Z,16Z)); PE(18:3(6Z,9Z,12Z)/22:4(7Z,10Z,13Z,16Z)); PE(18:3(6Z,9Z,12Z)/22:5(4Z,7Z,10Z,13Z,16Z)); PE(18:3(6Z,9Z,12Z)/22:5(7Z,10Z,13Z,16Z,19Z)); PE(18:3(6Z,9Z,12Z)/22:6(4Z,7Z,10Z,13Z,16Z,19Z)); PE(18:3(6Z,9Z,12Z)/24:0); PE(18:3(6Z,9Z,12Z)/24:1(15Z)); PE(18:3(6Z,9Z,12Z)/P-16:0); PE(18:3(6Z,9Z,12Z)/P-18:0); PE(18:3(6Z,9Z,12Z)/P-18:1(11Z)); PE(18:3(6Z,9Z,12Z)/P-18:1(9Z)); PE(18:3(9Z,12Z,15Z)/14:0); PE(18:3(9Z,12Z,15Z)/14:1(9Z)); PE(18:3(9Z,12Z,15Z)/15:0); PE(18:3(9Z,12Z,15Z)/16:0); PE(18:3(9Z,12Z,15Z)/16:1(9Z)); PE(18:3(9Z,12Z,15Z)/18:0); PE(18:3(9Z,12Z,15Z)/18:1(11Z)); PE(18:3(9Z,12Z,15Z)/18:1(9Z)); PE(18:3(9Z,12Z,15Z)/18:2(9Z,12Z)); PE(18:3(9Z,12Z,15Z)/18:3(6Z,9Z,12Z)); PE(18:3(9Z,12Z,15Z)/18:3(9Z,12Z,15Z)); PE(18:3(9Z,12Z,15Z)/18:4(6Z,9Z,12Z,15Z)); PE(18:3(9Z,12Z,15Z)/20:0); PE(18:3(9Z,12Z,15Z)/20:1(11Z)); PE(18:3(9Z,12Z,15Z)/20:2(11Z,14Z)); PE(18:3(9Z,12Z,15Z)/20:3(5Z,8Z,11Z)); PE(18:3(9Z,12Z,15Z)/20:3(8Z,11Z,14Z)); PE(18:3(9Z,12Z,15Z)/20:4(5Z,8Z,11Z,14Z)); PE(18:3(9Z,12Z,15Z)/20:4(8Z,11Z,14Z,17Z)); PE(18:3(9Z,12Z,15Z)/20:5(5Z,8Z,11Z,14Z,17Z)); PE(18:3(9Z,12Z,15Z)/22:0); PE(18:3(9Z,12Z,15Z)/22:1(13Z)); PE(18:3(9Z,12Z,15Z)/22:2(13Z,16Z)); PE(18:3(9Z,12Z,15Z)/22:4(7Z,10Z,13Z,16Z)); PE(18:3(9Z,12Z,15Z)/22:5(4Z,7Z,10Z,13Z,16Z)); PE(18:3(9Z,12Z,15Z)/22:5(7Z,10Z,13Z,16Z,19Z)); PE(18:3(9Z,12Z,15Z)/22:6(4Z,7Z,10Z,13Z,16Z,19Z)); PE(18:3(9Z,12Z,15Z)/24:0); PE(18:3(9Z,12Z,15Z)/24:1(15Z)); PE(18:3(9Z,12Z,15Z)/P-16:0); PE(18:3(9Z,12Z,15Z)/P-18:0); PE(18:3(9Z,12Z,15Z)/P-18:1(11Z)); PE(18:3(9Z,12Z,15Z)/P-18:1(9Z)); PE(18:4(6Z,9Z,12Z,15Z)/14:0); PE(18:4(6Z,9Z,12Z,15Z)/14:1(9Z)); PE(18:4(6Z,9Z,12Z,15Z)/15:0); PE(18:4(6Z,9Z,12Z,15Z)/16:0); PE(18:4(6Z,9Z,12Z,15Z)/16:1(9Z)); PE(18:4(6Z,9Z,12Z,15Z)/18:0); PE(18:4(6Z,9Z,12Z,15Z)/18:1(11Z)); PE(18:4(6Z,9Z,12Z,15Z)/18:1(9Z)); PE(18:4(6Z,9Z,12Z,15Z)/18:2(9Z,12Z)); PE(18:4(6Z,9Z,12Z,15Z)/18:3(6Z,9Z,12Z)); PE(18:4(6Z,9Z,12Z,15Z)/18:3(9Z,12Z,15Z)); PE(18:4(6Z,9Z,12Z,15Z)/18:4(6Z,9Z,12Z,15Z)); PE(18:4(6Z,9Z,12Z,15Z)/20:0); PE(18:4(6Z,9Z,12Z,15Z)/20:1(11Z)); PE(18:4(6Z,9Z,12Z,15Z)/20:2(11Z,14Z)); PE(18:4(6Z,9Z,12Z,15Z)/20:3(5Z,8Z,11Z)); PE(18:4(6Z,9Z,12Z,15Z)/20:3(8Z,11Z,14Z)); PE(18:4(6Z,9Z,12Z,15Z)/20:4(5Z,8Z,11Z,14Z)); PE(18:4(6Z,9Z,12Z,15Z)/20:4(8Z,11Z,14Z,17Z)); PE(18:4(6Z,9Z,12Z,15Z)/20:5(5Z,8Z,11Z,14Z,17Z)); PE(18:4(6Z,9Z,12Z,15Z)/22:0); PE(18:4(6Z,9Z,12Z,15Z)/22:1(13Z)); PE(18:4(6Z,9Z,12Z,15Z)/22:2(13Z,16Z)); PE(18:4(6Z,9Z,12Z,15Z)/22:4(7Z,10Z,13Z,16Z)); PE(18:4(6Z,9Z,12Z,15Z)/22:5(4Z,7Z,10Z,13Z,16Z)); PE(18:4(6Z,9Z,12Z,15Z)/22:5(7Z,10Z,13Z,16Z,19Z)); PE(18:4(6Z,9Z,12Z,15Z)/22:6(4Z,7Z,10Z,13Z,16Z,19Z)); PE(18:4(6Z,9Z,12Z,15Z)/24:0); PE(18:4(6Z,9Z,12Z,15Z)/24:1(15Z)); PE(18:4(6Z,9Z,12Z,15Z)/P-16:0); PE(18:4(6Z,9Z,12Z,15Z)/P-18:0); PE(18:4(6Z,9Z,12Z,15Z)/P-18:1(11Z)); PE(18:4(6Z,9Z,12Z,15Z)/P-18:1(9Z)); PE(20:0/14:0); PE(20:0/14:1(9Z)); PE(20:0/15:0); PE(20:0/16:0); PE(20:0/16:1(9Z)); PE(20:0/18:0); PE(20:0/18:1(11Z)); PE(20:0/18:1(9Z)); PE(20:0/18:2(9Z,12Z)); PE(20:0/18:3(6Z,9Z,12Z)); PE(20:0/18:3(9Z,12Z,15Z)); PE(20:0/18:4(6Z,9Z,12Z,15Z)); PE(20:0/20:0); PE(20:0/20:1(11Z)); PE(20:0/20:2(11Z,14Z)); PE(20:0/20:3(5Z,8Z,11Z)); PE(20:0/20:3(8Z,11Z,14Z)); PE(20:0/20:4(5Z,8Z,11Z,14Z)); PE(20:0/20:4(8Z,11Z,14Z,17Z)); PE(20:0/20:5(5Z,8Z,11Z,14Z,17Z)); PE(20:0/22:0); PE(20:0/22:1(13Z)); PE(20:0/22:2(13Z,16Z)); PE(20:0/22:4(7Z,10Z,13Z,16Z)); PE(20:0/22:5(4Z,7Z,10Z,13Z,16Z)); PE(20:0/22:5(7Z,10Z,13Z,16Z,19Z)); PE(20:0/22:6(4Z,7Z,10Z,13Z,16Z,19Z)); PE(20:0/24:0); PE(20:0/24:1(15Z)); PE(20:0/P-16:0); PE(20:0/P-18:0); PE(20:0/P-18:1(11Z)); PE(20:0/P-18:1(9Z)); PE(20:1(11Z)/14:0); PE(20:1(11Z)/14:1(9Z)); PE(20:1(11Z)/15:0); PE(20:1(11Z)/16:0); PE(20:1(11Z)/16:1(9Z)); PE(20:1(11Z)/18:0); PE(20:1(11Z)/18:1(11Z)); PE(20:1(11Z)/18:1(9Z)); PE(20:1(11Z)/18:2(9Z,12Z)); PE(20:1(11Z)/18:3(6Z,9Z,12Z)); PE(20:1(11Z)/18:3(9Z,12Z,15Z)); PE(20:1(11Z)/18:4(6Z,9Z,12Z,15Z)); PE(20:1(11Z)/20:0); PE(20:1(11Z)/20:1(11Z)); PE(20:1(11Z)/20:2(11Z,14Z)); PE(20:1(11Z)/20:3(5Z,8Z,11Z)); PE(20:1(11Z)/20:3(8Z,11Z,14Z)); PE(20:1(11Z)/20:4(5Z,8Z,11Z,14Z)); PE(20:1(11Z)/20:4(8Z,11Z,14Z,17Z)); PE(20:1(11Z)/20:5(5Z,8Z,11Z,14Z,17Z)); PE(20:1(11Z)/22:0); PE(20:1(11Z)/22:1(13Z)); PE(20:1(11Z)/22:2(13Z,16Z)); PE(20:1(11Z)/22:4(7Z,10Z,13Z,16Z)); PE(20:1(11Z)/22:5(4Z,7Z,10Z,13Z,16Z)); PE(20:1(11Z)/22:5(7Z,10Z,13Z,16Z,19Z)); PE(20:1(11Z)/22:6(4Z,7Z,10Z,13Z,16Z,19Z)); PE(20:1(11Z)/24:0); PE(20:1(11Z)/24:1(15Z)); PE(20:1(11Z)/P-16:0); PE(20:1(11Z)/P-18:0); PE(20:1(11Z)/P-18:1(11Z)); PE(20:1(11Z)/P-18:1(9Z)); PE(20:2(11Z,14Z)/14:0); PE(20:2(11Z,14Z)/14:1(9Z)); PE(20:2(11Z,14Z)/15:0); PE(20:2(11Z,14Z)/16:0); PE(20:2(11Z,14Z)/16:1(9Z)); PE(20:2(11Z,14Z)/18:0); PE(20:2(11Z,14Z)/18:1(11Z)); PE(20:2(11Z,14Z)/18:1(9Z)); PE(20:2(11Z,14Z)/18:2(9Z,12Z)); PE(20:2(11Z,14Z)/18:3(6Z,9Z,12Z)); PE(20:2(11Z,14Z)/18:3(9Z,12Z,15Z)); PE(20:2(11Z,14Z)/18:4(6Z,9Z,12Z,15Z)); PE(20:2(11Z,14Z)/20:0); PE(20:2(11Z,14Z)/20:1(11Z)); PE(20:2(11Z,14Z)/20:2(11Z,14Z)); PE(20:2(11Z,14Z)/20:3(5Z,8Z,11Z)); PE(20:2(11Z,14Z)/20:3(8Z,11Z,14Z)); PE(20:2(11Z,14Z)/20:4(5Z,8Z,11Z,14Z)); PE(20:2(11Z,14Z)/20:4(8Z,11Z,14Z,17Z)); PE(20:2(11Z,14Z)/20:5(5Z,8Z,11Z,14Z,17Z)); PE(20:2(11Z,14Z)/22:0); PE(20:2(11Z,14Z)/22:1(13Z)); PE(20:2(11Z,14Z)/22:2(13Z,16Z)); PE(20:2(11Z,14Z)/22:4(7Z,10Z,13Z,16Z)); PE(20:2(11Z,14Z)/22:5(4Z,7Z,10Z,13Z,16Z)); PE(20:2(11Z,14Z)/22:5(7Z,10Z,13Z,16Z,19Z)); PE(20:2(11Z,14Z)/22:6(4Z,7Z,10Z,13Z,16Z,19Z)); PE(20:2(11Z,14Z)/24:0); PE(20:2(11Z,14Z)/24:1(15Z)); PE(20:2(11Z,14Z)/P-16:0); PE(20:2(11Z,14Z)/P-18:0); PE(20:2(11Z,14Z)/P-18:1(11Z)); PE(20:2(11Z,14Z)/P-18:1(9Z)); PE(20:3(5Z,8Z,11Z)/14:0); PE(20:3(5Z,8Z,11Z)/14:1(9Z)); PE(20:3(5Z,8Z,11Z)/15:0); PE(20:3(5Z,8Z,11Z)/16:0); PE(20:3(5Z,8Z,11Z)/16:1(9Z)); PE(20:3(5Z,8Z,11Z)/18:0); PE(20:3(5Z,8Z,11Z)/18:1(11Z)); PE(20:3(5Z,8Z,11Z)/18:1(9Z)); PE(20:3(5Z,8Z,11Z)/18:2(9Z,12Z)); PE(20:3(5Z,8Z,11Z)/18:3(6Z,9Z,12Z)); PE(20:3(5Z,8Z,11Z)/18:3(9Z,12Z,15Z)); PE(20:3(5Z,8Z,11Z)/18:4(6Z,9Z,12Z,15Z)); PE(20:3(5Z,8Z,11Z)/20:0); PE(20:3(5Z,8Z,11Z)/20:1(11Z)); PE(20:3(5Z,8Z,11Z)/20:2(11Z,14Z)); PE(20:3(5Z,8Z,11Z)/20:3(5Z,8Z,11Z)); PE(20:3(5Z,8Z,11Z)/20:3(8Z,11Z,14Z)); PE(20:3(5Z,8Z,11Z)/20:4(5Z,8Z,11Z,14Z)); PE(20:3(5Z,8Z,11Z)/20:4(8Z,11Z,14Z,17Z)); PE(20:3(5Z,8Z,11Z)/20:5(5Z,8Z,11Z,14Z,17Z)); PE(20:3(5Z,8Z,11Z)/22:0); PE(20:3(5Z,8Z,11Z)/22:1(13Z)); PE(20:3(5Z,8Z,11Z)/22:2(13Z,16Z)); PE(20:3(5Z,8Z,11Z)/22:4(7Z,10Z,13Z,16Z)); PE(20:3(5Z,8Z,11Z)/22:5(4Z,7Z,10Z,13Z,16Z)); PE(20:3(5Z,8Z,11Z)/22:5(7Z,10Z,13Z,16Z,19Z)); PE(20:3(5Z,8Z,11Z)/22:6(4Z,7Z,10Z,13Z,16Z,19Z)); PE(20:3(5Z,8Z,11Z)/24:0); PE(20:3(5Z,8Z,11Z)/24:1(15Z)); PE(20:3(5Z,8Z,11Z)/P-16:0); PE(20:3(5Z,8Z,11Z)/P-18:0); PE(20:3(5Z,8Z,11Z)/P-18:1(11Z)); PE(20:3(5Z,8Z,11Z)/P-18:1(9Z)); PE(20:3(8Z,11Z,14Z)/14:0); PE(20:3(8Z,11Z,14Z)/14:1(9Z)); PE(20:3(8Z,11Z,14Z)/15:0); PE(20:3(8Z,11Z,14Z)/16:0); PE(20:3(8Z,11Z,14Z)/16:1(9Z)); PE(20:3(8Z,11Z,14Z)/18:0); PE(20:3(8Z,11Z,14Z)/18:1(11Z)); PE(20:3(8Z,11Z,14Z)/18:1(9Z)); PE(20:3(8Z,11Z,14Z)/18:2(9Z,12Z)); PE(20:3(8Z,11Z,14Z)/18:3(6Z,9Z,12Z)); PE(20:3(8Z,11Z,14Z)/18:3(9Z,12Z,15Z)); PE(20:3(8Z,11Z,14Z)/18:4(6Z,9Z,12Z,15Z)); PE(20:3(8Z,11Z,14Z)/20:0); PE(20:3(8Z,11Z,14Z)/20:1(11Z)); PE(20:3(8Z,11Z,14Z)/20:2(11Z,14Z)); PE(20:3(8Z,11Z,14Z)/20:3(5Z,8Z,11Z)); PE(20:3(8Z,11Z,14Z)/20:3(8Z,11Z,14Z)); PE(20:3(8Z,11Z,14Z)/20:4(5Z,8Z,11Z,14Z)); PE(20:3(8Z,11Z,14Z)/20:4(8Z,11Z,14Z,17Z)); PE(20:3(8Z,11Z,14Z)/20:5(5Z,8Z,11Z,14Z,17Z)); PE(20:3(8Z,11Z,14Z)/22:0); PE(20:3(8Z,11Z,14Z)/22:1(13Z)); PE(20:3(8Z,11Z,14Z)/22:2(13Z,16Z)); PE(20:3(8Z,11Z,14Z)/22:4(7Z,10Z,13Z,16Z)); PE(20:3(8Z,11Z,14Z)/22:5(4Z,7Z,10Z,13Z,16Z)); PE(20:3(8Z,11Z,14Z)/22:5(7Z,10Z,13Z,16Z,19Z)); PE(20:3(8Z,11Z,14Z)/22:6(4Z,7Z,10Z,13Z,16Z,19Z)); PE(20:3(8Z,11Z,14Z)/24:0); PE(20:3(8Z,11Z,14Z)/24:1(15Z)); PE(20:3(8Z,11Z,14Z)/P-16:0); PE(20:3(8Z,11Z,14Z)/P-18:0); PE(20:3(8Z,11Z,14Z)/P-18:1(11Z)); PE(20:3(8Z,11Z,14Z)/P-18:1(9Z)); PE(20:4(5Z,8Z,11Z,14Z)/14:0); PE(20:4(5Z,8Z,11Z,14Z)/14:1(9Z)); PE(20:4(5Z,8Z,11Z,14Z)/15:0); PE(20:4(5Z,8Z,11Z,14Z)/16:0)

Protein: Phospholipase D3 (gene PLD3, UniProt Q8IV08, HMDBP07291, locus 19q13.2); also called Choline phosphatase 3, HindIII K4L homolog, Hu-K4, PLD 3, Phosphatidylcholine-hydrolyzing phospholipase D3 (part 2 of 11)